Cholesterol metabolism in Staphylococcus aureus 08BA02176
Subsystem of AGORA2 Staphylococcus aureus 08BA02176, a genome-scale metabolic model of Staphylococcus aureus 08BA02176, version 2.01. It holds 6 reactions and 4 genes.

- Dimethylallyl diphosphate + Isopentenyl diphosphate -> Geranyl diphosphate + Diphosphate in the cytosol. Dimethylallyltranstransferase (EC 2.5.1.1), encoded by unknown gene and C248_RS07810 and unknown genes. Rhea 22411; KEGG R01658; MetaNetX MNXR97512.
- Geranyl diphosphate + Isopentenyl diphosphate -> Farnesyl diphosphate + Diphosphate in the cytosol. Geranyltranstransferase (EC 2.5.1.10), encoded by unknown genes and C248_RS07810 and unknown gene. Rhea 19364; KEGG R02003; MetaNetX MNXR99634.
- 2 Farnesyl diphosphate -> Dehydrosqualene + 2 Diphosphate in the cytosol. farnesyl-diphosphate:farnesyl-diphosphate farnesyltransferase (4,4-diapophytoene forming), encoded by C248_RS13100. MetaNetX MNXR67183.
- Farnesyl diphosphate + Isopentenyl diphosphate -> 2-trans,6-trans,10-trans-geranylgeranyl diphosphate(3-) + Diphosphate in the cytosol. Farnesyltranstransferase (EC 2.5.1.29), encoded by C248_RS07530. MetaNetX MNXR55435.
- Farnesyl diphosphate + Isopentenyl diphosphate -> Diphosphate + trans,trans,cis-Geranylgeranyl diphosphate in the cytosol. Farnesyltranstransferase (Trans, Trans, Cis-Geranylgeranyl Diphosphate-Generating) (EC 2.5.1.-), encoded by C248_RS06405. MetaNetX MNXR99666.
- Coenzyme A + (R)-mevalonate + 2 Nicotinamide adenine dinucleotide phosphate <-> 2 proton + Hydroxymethylglutaryl-CoA + 2 Nicotinamide adenine dinucleotide phosphate - reduced in the cytosol. (R)-Mevalonate:NADP+ Oxidoreductase (Coa Acylating) (EC 1.1.1.34), no gene assigned. MetaNetX MNXR2981.